One subsystem of 725.21 (emmamglass/PATHGENN), a genome-scale metabolic model of Haemophilus influenzae biotype aegyptius: 5 reactions and 7 genes.
The model file names no subsystems; reactions are grouped by the subsystem or pathway that their identifiers have in BiGG, VMH, KEGG or MetaCyc, so a group may be only a fragment of its pathway.
Gene identifiers with a prefix, such as hif:HIBPF_19850, appear to be sequence matches in KEGG and can belong to other species.

1. Glutathione Reductase (Nadph), EC 1.6.4.2, 1.8.1.7
   Oxidized glutathione + NADPH + H+ <-> 2 GSH + NADP  (cytosol)
   Genes: hif:HIBPF_19850

2. gamma-L-Glutamyl-L-cysteinyl-glycine:spermidine ligase (ADP-forming), EC 6.3.1.8, 6.3.1.9
   Spermidine + ATP + GSH -> Glutathionylspermidine + ADP + Phosphate + H+  (cytosol)
   Genes: gni:GNIT_0241

3. gamma-L-Glutamyl-L-cysteinyl-glycine:spermidine amidase, EC 3.5.1.-, 3.5.1.78
   H2O + Glutathionylspermidine <-> GSH + Spermidine  (cytosol)
   Genes: gni:GNIT_0241

4. Cytosol Aminopeptidase, EC 3.4.11.1, 3.4.11.2, 3.4.11.23
   R-S-Cysteinylglycine + H2O <-> R-S-Alanine + Glycine  (cytosol)
   Genes: hif:HIBPF_17090 or hif:HIBPF_10150 or tid:Thein_1728 or hif:HIBPF_14370 or hif:HIBPF_05000

5. L-cysteinylglycine dipeptidase, EC 3.4.11.1, 3.4.11.2, 3.4.11.23
   Cys-Gly + H2O <-> L-Cysteine + Glycine  (cytosol)
   Genes: hif:HIBPF_17090 or hif:HIBPF_10150 or tid:Thein_1728 or hif:HIBPF_14370 or hif:HIBPF_05000

Subsystem: Glutathione metabolism